A KEGG organism pathway
Organism: Pseudomonas sp. Os17 (Prokaryotes > Bacteria > other Gammaproteobacteria > Pseudomonas) (part 2 of 11)
The steps and any description are KEGG's general ones. This genome's genes are matched to them by orthology.

Reaction sequence 5
6) Aminoimidazole ribotide <=> 5-Carboxyamino-1-(5-phospho-D-ribosyl)imidazole. ATP + Aminoimidazole ribotide + HCO3- <=> ADP + Orthophosphate + 5-Carboxyamino-1-(5-phospho-D-ribosyl)imidazole (R07404, EC 6.3.4.18). Catalysed by 5-(carboxyamino)imidazole ribonucleotide synthase: POS17_6086.
7) 5-Carboxyamino-1-(5-phospho-D-ribosyl)imidazole <=> 1-(5-Phospho-D-ribosyl)-5-amino-4-imidazolecarboxylate (R07405, EC 5.4.99.18). Catalysed by 5-(carboxyamino)imidazole ribonucleotide mutase: POS17_6087.
8) 1-(5-Phospho-D-ribosyl)-5-amino-4-imidazolecarboxylate <=> 1-(5'-Phosphoribosyl)-5-amino-4-(N-succinocarboxamide)-imidazole. ATP + 1-(5-Phospho-D-ribosyl)-5-amino-4-imidazolecarboxylate + L-Aspartate <=> ADP + Orthophosphate + 1-(5'-Phosphoribosyl)-5-amino-4-(N-succinocarboxamide)-imidazole (R04591, EC 6.3.2.6). Catalysed by phosphoribosylaminoimidazole-succinocarboxamide synthase: POS17_1479.
9) 1-(5'-Phosphoribosyl)-5-amino-4-(N-succinocarboxamide)-imidazole <=> 1-(5'-Phosphoribosyl)-5-amino-4-imidazolecarboxamide. 1-(5'-Phosphoribosyl)-5-amino-4-(N-succinocarboxamide)-imidazole <=> Fumarate + 1-(5'-Phosphoribosyl)-5-amino-4-imidazolecarboxamide (R04559, EC 4.3.2.2). Catalysed by adenylosuccinate lyase: POS17_4013.
10) 1-(5'-Phosphoribosyl)-5-amino-4-imidazolecarboxamide <=> 1-(5'-Phosphoribosyl)-5-formamido-4-imidazolecarboxamide. 10-Formyltetrahydrofolate + 1-(5'-Phosphoribosyl)-5-amino-4-imidazolecarboxamide <=> Tetrahydrofolate + 1-(5'-Phosphoribosyl)-5-formamido-4-imidazolecarboxamide (R04560, EC 2.1.2.3). Catalysed by phosphoribosylaminoimidazolecarboxamide formyltransferase / IMP cyclohydrolase: purH (POS17_0658).
11) 1-(5'-Phosphoribosyl)-5-formamido-4-imidazolecarboxamide <=> IMP. IMP + H2O <=> 1-(5'-Phosphoribosyl)-5-formamido-4-imidazolecarboxamide (R01127, EC 3.5.4.10). Catalysed by phosphoribosylaminoimidazolecarboxamide formyltransferase / IMP cyclohydrolase: purH.

Reaction sequence 6
1) beta-D-Glucose 6-phosphate <=> D-Glucono-1,5-lactone 6-phosphate. beta-D-Glucose 6-phosphate + NADP+ <=> D-Glucono-1,5-lactone 6-phosphate + NADPH + H+ (R02736, EC 1.1.1.363, 1.1.1.49). Catalysed by glucose-6-phosphate 1-dehydrogenase: POS17_3148, zwf-1 (POS17_4677). Alternatively: beta-D-Glucose 6-phosphate + NAD+ <=> D-Glucono-1,5-lactone 6-phosphate + NADH + H+ (R10907, EC 1.1.1.363). Catalysed by glucose-6-phosphate 1-dehydrogenase: POS17_3148, zwf-1.
2) D-Glucono-1,5-lactone 6-phosphate <=> 6-Phospho-D-gluconate. D-Glucono-1,5-lactone 6-phosphate + H2O <=> 6-Phospho-D-gluconate (R02035, EC 3.1.1.31). Catalysed by 6-phosphogluconolactonase: POS17_4676; 6-phosphogluconolactonase: pggL (POS17_2794).
3) 6-Phospho-D-gluconate <=> D-Ribulose 5-phosphate. 6-Phospho-D-gluconate + NADP+ <=> D-Ribulose 5-phosphate + CO2 + NADPH + H+ (R01528, EC 1.1.1.44). Catalysed by 6-phosphogluconate dehydrogenase: POS17_3149. Alternatively: 6-Phospho-D-gluconate + NAD+ <=> D-Ribulose 5-phosphate + CO2 + NADH + H+ (R10221, EC 1.1.1.343). Catalysed by 6-phosphogluconate dehydrogenase: POS17_3149.
4) D-Ribulose 5-phosphate <=> D-Xylulose 5-phosphate (R01529, EC 5.1.3.1). Catalysed by ribulose-phosphate 3-epimerase: POS17_5566.
5) From the product of step 3: D-Ribulose 5-phosphate <=> D-Ribose 5-phosphate. D-Ribose 5-phosphate <=> D-Ribulose 5-phosphate (R01056, EC 5.3.1.6). Catalysed by ribose 5-phosphate isomerase A: POS17_5850.
6) D-Ribose 5-phosphate + D-Xylulose 5-phosphate <=> Sedoheptulose 7-phosphate + D-Glyceraldehyde 3-phosphate. Sedoheptulose 7-phosphate + D-Glyceraldehyde 3-phosphate <=> D-Ribose 5-phosphate + D-Xylulose 5-phosphate (R01641, EC 2.2.1.1). Catalysed by transketolase: POS17_5722.
7) Sedoheptulose 7-phosphate + D-Glyceraldehyde 3-phosphate <=> D-Erythrose 4-phosphate + D-Fructose 6-phosphate (R08575, EC 2.2.1.2). Catalysed by transaldolase: talB (POS17_1997).
8) D-Erythrose 4-phosphate + D-Xylulose 5-phosphate <=> D-Fructose 6-phosphate + D-Glyceraldehyde 3-phosphate. D-Fructose 6-phosphate + D-Glyceraldehyde 3-phosphate <=> D-Erythrose 4-phosphate + D-Xylulose 5-phosphate (R01067, EC 2.2.1.1). Catalysed by transketolase: POS17_5722.
9) D-Fructose 6-phosphate <=> alpha-D-Glucose 6-phosphate. alpha-D-Glucose 6-phosphate <=> D-Fructose 6-phosphate (R13199, EC 5.3.1.9). Catalysed by glucose-6-phosphate isomerase: pgi (POS17_5246).
10) alpha-D-Glucose 6-phosphate <=> beta-D-Glucose 6-phosphate (R02739, EC 5.1.3.15, 5.3.1.9). Catalysed by glucose-6-phosphate 1-epimerase: POS17_6083; glucose-6-phosphate isomerase: pgi.

Reaction sequence 7
1) Pyruvate <=> (S)-2-Acetolactate. (S)-2-Acetolactate + CO2 <=> 2 Pyruvate (R00226, EC 2.2.1.6). Catalysed by acetolactate synthase I/II/III large subunit: POS17_4789, PFL_5018 (POS17_5000), POS17_5222; acetolactate synthase I/III small subunit: ilvH (POS17_5221).
2) (S)-2-Acetolactate <=> 3-Hydroxy-3-methyl-2-oxobutanoic acid (R05071, EC 1.1.1.86). Catalysed by ketol-acid reductoisomerase: POS17_5220.
3) 3-Hydroxy-3-methyl-2-oxobutanoic acid => (R)-2,3-Dihydroxy-3-methylbutanoate. (R)-2,3-Dihydroxy-3-methylbutanoate + NADP+ <=> 3-Hydroxy-3-methyl-2-oxobutanoic acid + NADPH + H+ (R04440, EC 1.1.1.86). Catalysed by ketol-acid reductoisomerase: POS17_5220.
  Alternative to steps 2-3: (S)-2-Acetolactate => (R)-2,3-Dihydroxy-3-methylbutanoate. (R)-2,3-Dihydroxy-3-methylbutanoate + NADP+ <=> (S)-2-Acetolactate + NADPH + H+ (R04439, EC 1.1.1.86). Catalysed by ketol-acid reductoisomerase: POS17_5220.
4) (R)-2,3-Dihydroxy-3-methylbutanoate <=> 3-Methyl-2-oxobutanoic acid. (R)-2,3-Dihydroxy-3-methylbutanoate <=> 3-Methyl-2-oxobutanoic acid + H2O (R04441, EC 4.2.1.9). Catalysed by dihydroxy-acid dehydratase: POS17_5821.
5) 3-Methyl-2-oxobutanoic acid <=> L-Valine. L-Valine + 2-Oxoglutarate <=> 3-Methyl-2-oxobutanoic acid + L-Glutamate (R01214, EC 2.6.1.42). Catalysed by branched-chain amino acid aminotransferase: POS17_2532.
6) New starting compound: 2-Oxobutanoate <=> (S)-2-Aceto-2-hydroxybutanoate. Pyruvate + 2-Oxobutanoate <=> (S)-2-Aceto-2-hydroxybutanoate + CO2 (R08648, EC 2.2.1.6). Catalysed by acetolactate synthase I/II/III large subunit: POS17_4789, PFL_5018, POS17_5222; acetolactate synthase I/III small subunit: ilvH.
7) (S)-2-Aceto-2-hydroxybutanoate <=> (R)-3-Hydroxy-3-methyl-2-oxopentanoate (R05069, EC 1.1.1.86). Catalysed by ketol-acid reductoisomerase: POS17_5220.
8) (R)-3-Hydroxy-3-methyl-2-oxopentanoate => (R)-2,3-Dihydroxy-3-methylpentanoate. (R)-2,3-Dihydroxy-3-methylpentanoate + NADP+ <=> (R)-3-Hydroxy-3-methyl-2-oxopentanoate + NADPH + H+ (R05068, EC 1.1.1.86). Catalysed by ketol-acid reductoisomerase: POS17_5220.
9) (R)-2,3-Dihydroxy-3-methylpentanoate <=> (S)-3-Methyl-2-oxopentanoic acid. (R)-2,3-Dihydroxy-3-methylpentanoate <=> (S)-3-Methyl-2-oxopentanoic acid + H2O (R05070, EC 4.2.1.9). Catalysed by dihydroxy-acid dehydratase: POS17_5821.
10) (S)-3-Methyl-2-oxopentanoic acid <=> L-Isoleucine. L-Isoleucine + 2-Oxoglutarate <=> (S)-3-Methyl-2-oxopentanoic acid + L-Glutamate (R02199, EC 2.6.1.42). Catalysed by branched-chain amino acid aminotransferase: POS17_2532.

Reaction sequence 8
1) L-Glutamate <=> L-Glutamyl-tRNA(Glu). tRNA(Glu) + L-Glutamate + ATP <=> L-Glutamyl-tRNA(Glu) + Diphosphate + AMP (R05578, EC 6.1.1.17). Catalysed by glutamyl-tRNA synthetase: gltX (POS17_2019).
2) L-Glutamyl-tRNA(Glu) <=> (S)-4-Amino-5-oxopentanoate. L-Glutamyl-tRNA(Glu) + NADPH + H+ <=> (S)-4-Amino-5-oxopentanoate + tRNA(Glu) + NADP+ (R04109, EC 1.2.1.70). Catalysed by glutamyl-tRNA reductase: hemA (POS17_5123).
3) (S)-4-Amino-5-oxopentanoate <=> 5-Aminolevulinate. 5-Aminolevulinate <=> (S)-4-Amino-5-oxopentanoate (R02272, EC 5.4.3.8). Catalysed by glutamate-1-semialdehyde 2,1-aminomutase: POS17_2854, POS17_5387.
4) 5-Aminolevulinate <=> Porphobilinogen. 2 5-Aminolevulinate <=> Porphobilinogen + 2 H2O (R00036, EC 4.2.1.24). Catalysed by porphobilinogen synthase: hemB_1 (POS17_2279), POS17_5935.
5) Porphobilinogen <=> Hydroxymethylbilane. 4 Porphobilinogen + H2O <=> Hydroxymethylbilane + 4 Ammonia (R00084, EC 2.5.1.61). Catalysed by hydroxymethylbilane synthase: hemC (POS17_5957).
6) Hydroxymethylbilane <=> Uroporphyrinogen III. Hydroxymethylbilane <=> Uroporphyrinogen III + H2O (R03165, EC 4.2.1.75). Catalysed by uroporphyrinogen-III synthase: POS17_5956.
7) Uroporphyrinogen III <=> Coproporphyrinogen III. Uroporphyrinogen III <=> Coproporphyrinogen III + 4 CO2 (R03197, EC 4.1.1.37). Catalysed by uroporphyrinogen decarboxylase: hemE (POS17_0447).
8) Coproporphyrinogen III <=> Protoporphyrinogen IX. Coproporphyrinogen III + Oxygen <=> Protoporphyrinogen IX + 2 CO2 + 2 H2O (R03220, EC 1.3.3.3). Catalysed by coproporphyrinogen III oxidase: POS17_0030. Alternatively: Coproporphyrinogen III + 2 S-Adenosyl-L-methionine <=> Protoporphyrinogen IX + 2 CO2 + 2 L-Methionine + 2 5'-Deoxyadenosine (R06895, EC 1.3.98.3). Catalysed by oxygen-independent coproporphyrinogen III oxidase: POS17_1931.
9) Protoporphyrinogen IX <=> Protoporphyrin. Protoporphyrinogen IX + 3 Acceptor <=> Protoporphyrin + 3 Reduced acceptor (R12605, EC 1.3.99.-). Catalysed by protoporphyrinogen IX oxidase: POS17_5552.
10) Protoporphyrin <=> Heme. Protoporphyrin + Fe2+ <=> Heme + 2 H+ (R00310, EC 4.98.1.1). Catalysed by protoporphyrin/coproporphyrin ferrochelatase: hemH (POS17_5104).

Reaction sequence 9
1) L-Aspartate <=> 4-Phospho-L-aspartate. ATP + L-Aspartate <=> ADP + 4-Phospho-L-aspartate (R00480, EC 2.7.2.4). Catalysed by aspartate kinase: POS17_4571.
2) 4-Phospho-L-aspartate <=> L-Aspartate 4-semialdehyde. L-Aspartate 4-semialdehyde + Orthophosphate + NADP+ <=> 4-Phospho-L-aspartate + NADPH + H+ (R02291, EC 1.2.1.11). Catalysed by aspartate-semialdehyde dehydrogenase: POS17_2031.
3) L-Aspartate 4-semialdehyde <=> (2S,4S)-4-Hydroxy-2,3,4,5-tetrahydrodipicolinate. L-Aspartate 4-semialdehyde + Pyruvate <=> (2S,4S)-4-Hydroxy-2,3,4,5-tetrahydrodipicolinate + H2O (R10147, EC 4.3.3.7). Catalysed by 4-hydroxy-tetrahydrodipicolinate synthase: POS17_1416, POS17_1476, dapA_2 (POS17_2743).
4) (2S,4S)-4-Hydroxy-2,3,4,5-tetrahydrodipicolinate <=> 2,3,4,5-Tetrahydrodipicolinate. 2,3,4,5-Tetrahydrodipicolinate + NAD+ + H2O <=> (2S,4S)-4-Hydroxy-2,3,4,5-tetrahydrodipicolinate + NADH + H+ (R04198, EC 1.17.1.8). Catalysed by 4-hydroxy-tetrahydrodipicolinate reductase: dapB (POS17_0830). Alternatively: 2,3,4,5-Tetrahydrodipicolinate + NADP+ + H2O <=> (2S,4S)-4-Hydroxy-2,3,4,5-tetrahydrodipicolinate + NADPH + H+ (R04199, EC 1.17.1.8). Catalysed by 4-hydroxy-tetrahydrodipicolinate reductase: dapB.
5) 2,3,4,5-Tetrahydrodipicolinate <=> N-Succinyl-2-L-amino-6-oxoheptanedioate. Succinyl-CoA + 2,3,4,5-Tetrahydrodipicolinate + H2O <=> CoA + N-Succinyl-2-L-amino-6-oxoheptanedioate (R04365, EC 2.3.1.117). Catalysed by 2,3,4,5-tetrahydropyridine-2,6-dicarboxylate N-succinyltransferase: dapD (POS17_1174).
6) N-Succinyl-2-L-amino-6-oxoheptanedioate <=> N-Succinyl-LL-2,6-diaminoheptanedioate. N-Succinyl-LL-2,6-diaminoheptanedioate + 2-Oxoglutarate <=> N-Succinyl-2-L-amino-6-oxoheptanedioate + L-Glutamate (R04475, EC 2.6.1.17). Catalysed by acetylornithine/N-succinyldiaminopimelate aminotransferase: argD (POS17_2457), pqqI (POS17_5611); N-succinyldiaminopimelate aminotransferase: POS17_1177.
7) N-Succinyl-LL-2,6-diaminoheptanedioate <=> LL-2,6-Diaminoheptanedioate. N-Succinyl-LL-2,6-diaminoheptanedioate + H2O <=> Succinate + LL-2,6-Diaminoheptanedioate (R02734, EC 3.5.1.18). Catalysed by succinyl-diaminopimelate desuccinylase: POS17_1169.
8) LL-2,6-Diaminoheptanedioate <=> meso-2,6-Diaminoheptanedioate (R02735, EC 5.1.1.7). Catalysed by diaminopimelate epimerase: dapF_1 (POS17_2541), POS17_4131, dapF (POS17_5970).
9) meso-2,6-Diaminoheptanedioate <=> L-Lysine. meso-2,6-Diaminoheptanedioate <=> L-Lysine + CO2 (R00451, EC 4.1.1.20). Catalysed by diaminopimelate decarboxylase: lysA (POS17_2303), POS17_5969.

Reaction sequence 10 (genes listed for only part of it)
1) L-Aspartate <=> 4-Phospho-L-aspartate. Reaction R00480 (POS17_4571), as in step 1 of reaction sequence 9.
2) 4-Phospho-L-aspartate <=> L-Aspartate 4-semialdehyde. Reaction R02291 (POS17_2031), as in step 2 of reaction sequence 9.
3) L-Aspartate 4-semialdehyde <=> L-Homoserine. L-Homoserine + NAD+ <=> L-Aspartate 4-semialdehyde + NADH + H+ (R01773, EC 1.1.1.3). Catalysed by homoserine dehydrogenase: POS17_1100, POS17_3925. Alternatively: L-Homoserine + NADP+ <=> L-Aspartate 4-semialdehyde + NADPH + H+ (R01775, EC 1.1.1.3). Catalysed by homoserine dehydrogenase: POS17_1100, POS17_3925.
4) L-Homoserine <=> O-Succinyl-L-homoserine. Succinyl-CoA + L-Homoserine <=> CoA + O-Succinyl-L-homoserine (R01777, EC 2.3.1.46). Catalysed by homoserine O-acetyltransferase/O-succinyltransferase: metX-2 (POS17_2725), metX (POS17_5788).
5) O-Succinyl-L-homoserine <=> L-Cystathionine. O-Succinyl-L-homoserine + L-Cysteine <=> L-Cystathionine + Succinate (R03260, EC 2.5.1.48). Catalysed by cystathionine gamma-synthase: mdeA (POS17_3934).
6) From the product of step 3: L-Homoserine <=> O-Phospho-L-homoserine. ATP + L-Homoserine <=> ADP + O-Phospho-L-homoserine (R01771, EC 2.7.1.39). Catalysed by phosphoserine / homoserine phosphotransferase: thrH (POS17_1862); homoserine kinase type II: POS17_0084.
7) O-Phospho-L-homoserine <=> L-Cystathionine. Reaction R13363. No gene is listed for this step.
8) L-Cystathionine <=> L-Homocysteine. L-Cystathionine + H2O <=> L-Homocysteine + Ammonia + Pyruvate (R01286, EC 4.4.1.13). Catalysed by cysteine-S-conjugate beta-lyase: POS17_3598.
9) L-Homocysteine <=> L-Methionine. 5-Methyltetrahydrofolate + L-Homocysteine <=> Tetrahydrofolate + L-Methionine (R00946, EC 2.1.1.13). Catalysed by 5-methyltetrahydrofolate--homocysteine methyltransferase: metH (POS17_3817). Alternatively: 5-Methyltetrahydropteroyltri-L-glutamate + L-Homocysteine <=> Tetrahydropteroyltri-L-glutamate + L-Methionine (R04405, EC 2.1.1.14). Catalysed by 5-methyltetrahydropteroyltriglutamate--homocysteine methyltransferase: POS17_4866.

Reaction sequence 11
1) Cob(II)yrinate a,c diamide <=> Adenosyl cobyrinate a,c diamide. 2 ATP + 2 Cob(II)yrinate a,c diamide + [Reduced NADPH---hemoprotein reductase] <=> 2 Triphosphate + 2 Adenosyl cobyrinate a,c diamide + [Oxidized NADPH---hemoprotein reductase] (R12184, EC 2.5.1.17). Catalysed by cob(I)alamin adenosyltransferase: POS17_4753; cob(I)alamin adenosyltransferase: cobO (POS17_4503).
2) Adenosyl cobyrinate a,c diamide <=> Adenosyl cobyrinate hexaamide. Adenosyl cobyrinate a,c diamide + 4 L-Glutamine + 4 ATP + 4 H2O <=> Adenosyl cobyrinate hexaamide + 4 L-Glutamate + 4 Orthophosphate + 4 ADP (R05225, EC 6.3.5.10). Catalysed by adenosylcobyric acid synthase: POS17_4498.
3) Adenosyl cobyrinate hexaamide <=> Adenosyl cobinamide. ATP + Adenosyl cobyrinate hexaamide + (R)-1-Aminopropan-2-ol <=> ADP + Orthophosphate + Adenosyl cobinamide (R07302, EC 6.3.1.10). Catalysed by cobalamin biosynthesis protein CobC: POS17_4499; adenosylcobinamide-phosphate synthase: cobD (POS17_4500).
4) Adenosyl cobinamide <=> Adenosyl cobinamide phosphate. Adenosyl cobinamide + ATP <=> Adenosyl cobinamide phosphate + ADP (R05221, EC 2.7.1.156). Catalysed by adenosylcobinamide kinase / adenosylcobinamide-phosphate guanylyltransferase: cobU (POS17_4497). Alternatively: Adenosyl cobinamide + GTP <=> Adenosyl cobinamide phosphate + GDP (R06558, EC 2.7.1.156). Catalysed by adenosylcobinamide kinase / adenosylcobinamide-phosphate guanylyltransferase: cobU.
  Alternative to steps 3-4: Adenosyl cobyrinate hexaamide <=> Adenosyl cobinamide phosphate. Adenosyl cobyrinate hexaamide + D-1-Aminopropan-2-ol O-phosphate + ATP <=> Adenosyl cobinamide phosphate + ADP + Orthophosphate (R06529, EC 6.3.1.10). Catalysed by cobalamin biosynthesis protein CobC: POS17_4499; adenosylcobinamide-phosphate synthase: cobD.
5) Adenosyl cobinamide phosphate <=> Adenosine-GDP-cobinamide. Adenosyl cobinamide phosphate + GTP <=> Adenosine-GDP-cobinamide + Diphosphate (R05222, EC 2.7.7.62). Catalysed by adenosylcobinamide kinase / adenosylcobinamide-phosphate guanylyltransferase: cobU.
6) New starting compound: Dimethylbenzimidazole <=> N1-(5-Phospho-alpha-D-ribosyl)-5,6-dimethylbenzimidazole. Nicotinate D-ribonucleotide + Dimethylbenzimidazole <=> Nicotinate + N1-(5-Phospho-alpha-D-ribosyl)-5,6-dimethylbenzimidazole + H+ (R04148, EC 2.4.2.21). Catalysed by nicotinate-nucleotide--dimethylbenzimidazole phosphoribosyltransferase: cobT (POS17_4496).
7) N1-(5-Phospho-alpha-D-ribosyl)-5,6-dimethylbenzimidazole <=> alpha-Ribazole. N1-(5-Phospho-alpha-D-ribosyl)-5,6-dimethylbenzimidazole + H2O <=> alpha-Ribazole + Orthophosphate (R04594, EC 3.1.3.73). Catalysed by alpha-ribazole phosphatase: POS17_4495.
8) Adenosine-GDP-cobinamide + alpha-Ribazole <=> Cobamide coenzyme. Cobamide coenzyme + GMP <=> Adenosine-GDP-cobinamide + alpha-Ribazole (R05223, EC 2.7.8.26). Catalysed by adenosylcobinamide-GDP ribazoletransferase: cobS (POS17_4494).

Reaction sequence 12
1) Malonyl-[acyl-carrier protein] <=> Malonyl-[acp] methyl ester. S-Adenosyl-L-methionine + Malonyl-[acyl-carrier protein] <=> S-Adenosyl-L-homocysteine + Malonyl-[acp] methyl ester (R09543, EC 2.1.1.197). Catalysed by malonyl-CoA O-methyltransferase: POS17_5620.
2) Malonyl-[acp] methyl ester <=> 3-Ketoglutaryl-[acp] methyl ester. Malonyl-[acp] methyl ester + Malonyl-[acyl-carrier protein] <=> 3-Ketoglutaryl-[acp] methyl ester + CO2 + Acyl-carrier protein (R10115, EC 2.3.1.179, 2.3.1.41). Catalysed by 3-oxoacyl-[acyl-carrier-protein] synthase I: POS17_0455, POS17_1755; 3-oxoacyl-[acyl-carrier-protein] synthase II: POS17_0452, fabF_1, fabF2.
3) 3-Ketoglutaryl-[acp] methyl ester <=> 3-Hydroxyglutaryl-[acp] methyl ester. 3-Ketoglutaryl-[acp] methyl ester + NADPH + H+ <=> 3-Hydroxyglutaryl-[acp] methyl ester + NADP+ (R10116, EC 1.1.1.100). Catalysed by 3-oxoacyl-[acyl-carrier protein] reductase: fabG, POS17_1384, POS17_1385, POS17_2853, POS17_2907, mitF.
4) 3-Hydroxyglutaryl-[acp] methyl ester <=> Enoylglutaryl-[acp] methyl ester. 3-Hydroxyglutaryl-[acp] methyl ester <=> Enoylglutaryl-[acp] methyl ester + H2O (R10117, EC 4.2.1.59). Catalysed by 3-hydroxyacyl-[acyl-carrier-protein] dehydratase: fabZ.
5) Enoylglutaryl-[acp] methyl ester <=> Glutaryl-[acp] methyl ester. Enoylglutaryl-[acp] methyl ester + NADPH + H+ <=> Glutaryl-[acp] methyl ester + NADP+ (R10118, EC 1.3.1.10). Catalysed by enoyl-[acyl-carrier protein] reductase I: fabI.
6) Glutaryl-[acp] methyl ester <=> 3-Ketopimeloyl-[acp] methyl ester. Glutaryl-[acp] methyl ester + Malonyl-[acyl-carrier protein] <=> 3-Ketopimeloyl-[acp] methyl ester + CO2 + Acyl-carrier protein (R10119, EC 2.3.1.179, 2.3.1.41). Catalysed by 3-oxoacyl-[acyl-carrier-protein] synthase I: POS17_0455, POS17_1755; 3-oxoacyl-[acyl-carrier-protein] synthase II: POS17_0452, fabF_1, fabF2.
7) 3-Ketopimeloyl-[acp] methyl ester <=> 3-Hydroxypimeloyl-[acp] methyl ester. 3-Ketopimeloyl-[acp] methyl ester + NADPH + H+ <=> 3-Hydroxypimeloyl-[acp] methyl ester + NADP+ (R10120, EC 1.1.1.100). Catalysed by 3-oxoacyl-[acyl-carrier protein] reductase: fabG, POS17_1384, POS17_1385, POS17_2853, POS17_2907, mitF.
8) 3-Hydroxypimeloyl-[acp] methyl ester <=> Enoylpimeloyl-[acp] methyl ester. 3-Hydroxypimeloyl-[acp] methyl ester <=> Enoylpimeloyl-[acp] methyl ester + H2O (R10121, EC 4.2.1.59). Catalysed by 3-hydroxyacyl-[acyl-carrier-protein] dehydratase: fabZ.
9) Enoylpimeloyl-[acp] methyl ester <=> Pimeloyl-[acyl-carrier protein] methyl ester. Enoylpimeloyl-[acp] methyl ester + NADPH + H+ <=> Pimeloyl-[acyl-carrier protein] methyl ester + NADP+ (R10122, EC 1.3.1.10). Catalysed by enoyl-[acyl-carrier protein] reductase I: fabI.
10) Pimeloyl-[acyl-carrier protein] methyl ester <=> Pimeloyl-[acyl-carrier protein]. Pimeloyl-[acyl-carrier protein] methyl ester + H2O <=> Pimeloyl-[acyl-carrier protein] + Methanol (R09725, EC 3.1.1.85). Catalysed by pimeloyl-[acyl-carrier protein] methyl ester esterase: POS17_3110, POS17_5621.

Reaction sequence 13 (genes listed for only part of it)
1) L-Lysine <=> 5-Aminopentanamide. L-Lysine + Oxygen <=> 5-Aminopentanamide + CO2 + H2O (R00449, EC 1.13.12.2). Catalysed by lysine 2-monooxygenase: POS17_5602.
2) 5-Aminopentanamide <=> 5-Aminopentanoate. 5-Aminopentanamide + H2O <=> 5-Aminopentanoate + Ammonia (R02273, EC 3.5.1.30). Catalysed by 5-aminopentanamidase: POS17_5603.
3) 5-Aminopentanoate <=> 5-Oxopentanoate. 5-Aminopentanoate + 2-Oxoglutarate <=> 5-Oxopentanoate + L-Glutamate (R02274, EC 2.6.1.48). Catalysed by 4-aminobutyrate aminotransferase / (S)-3-amino-2-methylpropionate transaminase / 5-aminovalerate transaminase: POS17_4860; 5-aminovalerate/4-aminobutyrate aminotransferase: POS17_0189.
4) 5-Oxopentanoate <=> Glutarate. 5-Oxopentanoate + NAD+ + H2O <=> Glutarate + NADH + H+ (R02401, EC 1.2.1.20). Catalysed by succinate-semialdehyde dehydrogenase / glutarate-semialdehyde dehydrogenase: POS17_0188, POS17_3722.
5) Glutarate + 2-Oxoglutarate <=> (S)-2-Hydroxyglutarate + Succinate. Reaction R12216. No gene is listed for this step.
6) (S)-2-Hydroxyglutarate <=> 2-Oxoglutarate. (S)-2-Hydroxyglutarate + Quinone <=> 2-Oxoglutarate + Hydroquinone (R12217, EC 1.1.5.13). Catalysed by (S)-2-hydroxyglutarate dehydrogenase: POS17_2425.
7) From the product of step 4: Glutarate <=> Glutaryl-CoA. Glutarate + Succinyl-CoA <=> Glutaryl-CoA + Succinate (R13035, EC 2.8.3.-). Catalysed by glutaryl-CoA transferase: POS17_0125.
8) Glutaryl-CoA <=> Crotonoyl-CoA. Glutaryl-CoA + Electron-transferring flavoprotein <=> Crotonoyl-CoA + Reduced electron-transferring flavoprotein + CO2 (R02488, EC 1.3.8.6). Catalysed by glutaryl-CoA dehydrogenase: gcdH (POS17_0124).
9) Crotonoyl-CoA <=> (S)-3-Hydroxybutanoyl-CoA. Reaction R03026 (POS17_3069, POS17_3132, POS17_1846, fadB), as in step 26 of reaction sequence 2.
10) (S)-3-Hydroxybutanoyl-CoA <=> Acetoacetyl-CoA. Reaction R01975 (POS17_1846, fadB), as in step 27 of reaction sequence 2.
11) Acetoacetyl-CoA <=> Acetyl-CoA. Reaction R00238 (POS17_0697, POS17_1845, POS17_2305, POS17_2909, POS17_3071, POS17_3610, POS17_3796, POS17_5249, fadA, POS17_4406), as in step 28 of reaction sequence 2.

Reaction sequence 14
1) GTP <=> 2,5-Diamino-6-(5-phospho-D-ribosylamino)pyrimidin-4(3H)-one. GTP + 4 H2O <=> Formate + 2,5-Diamino-6-(5-phospho-D-ribosylamino)pyrimidin-4(3H)-one + 2 Orthophosphate (R00425, EC 3.5.4.25). Catalysed by GTP cyclohydrolase II: ribA (POS17_5462); 3,4-dihydroxy 2-butanone 4-phosphate synthase / GTP cyclohydrolase II: ribB (POS17_5469).
2) 2,5-Diamino-6-(5-phospho-D-ribosylamino)pyrimidin-4(3H)-one <=> 5-Amino-6-(5'-phosphoribosylamino)uracil. 2,5-Diamino-6-(5-phospho-D-ribosylamino)pyrimidin-4(3H)-one + H2O <=> 5-Amino-6-(5'-phosphoribosylamino)uracil + Ammonia (R03459, EC 3.5.4.26). Catalysed by diaminohydroxyphosphoribosylaminopyrimidine deaminase / 5-amino-6-(5-phosphoribosylamino)uracil reductase: ribD_2 (POS17_5471).
3) 5-Amino-6-(5'-phosphoribosylamino)uracil <=> 5-Amino-6-(5'-phospho-D-ribitylamino)uracil. 5-Amino-6-(5'-phospho-D-ribitylamino)uracil + NADP+ <=> 5-Amino-6-(5'-phosphoribosylamino)uracil + NADPH + H+ (R03458, EC 1.1.1.193). Catalysed by diaminohydroxyphosphoribosylaminopyrimidine deaminase / 5-amino-6-(5-phosphoribosylamino)uracil reductase: ribD_2.
4) 5-Amino-6-(5'-phospho-D-ribitylamino)uracil <=> 5-Amino-6-(1-D-ribitylamino)uracil. 5-Amino-6-(5'-phospho-D-ribitylamino)uracil + H2O <=> 5-Amino-6-(1-D-ribitylamino)uracil + Orthophosphate (R07280, EC 3.1.3.104). Catalysed by FMN hydrolase / 5-amino-6-(5-phospho-D-ribitylamino)uracil phosphatase: POS17_5973.
5) New starting compound: D-Ribulose 5-phosphate <=> L-3,4-Dihydroxybutan-2-one 4-phosphate. D-Ribulose 5-phosphate <=> L-3,4-Dihydroxybutan-2-one 4-phosphate + Formate (R07281, EC 4.1.99.12). Catalysed by 3,4-dihydroxy 2-butanone 4-phosphate synthase / GTP cyclohydrolase II: ribB.
6) 5-Amino-6-(1-D-ribitylamino)uracil + L-3,4-Dihydroxybutan-2-one 4-phosphate <=> 6,7-Dimethyl-8-(D-ribityl)lumazine. 5-Amino-6-(1-D-ribitylamino)uracil + L-3,4-Dihydroxybutan-2-one 4-phosphate <=> 6,7-Dimethyl-8-(D-ribityl)lumazine + 2 H2O + Orthophosphate (R04457, EC 2.5.1.78). Catalysed by 6,7-dimethyl-8-ribityllumazine synthase: POS17_4574, ribH (POS17_5468).
7) 6,7-Dimethyl-8-(D-ribityl)lumazine <=> Riboflavin. 2 6,7-Dimethyl-8-(D-ribityl)lumazine <=> Riboflavin + 5-Amino-6-(1-D-ribitylamino)uracil (R00066, EC 2.5.1.9). Catalysed by riboflavin synthase: POS17_5470.
8) Riboflavin <=> FMN. ATP + Riboflavin <=> ADP + FMN (R00549, EC 2.7.1.26). Catalysed by riboflavin kinase / FMN adenylyltransferase: POS17_5285.
9) FMN <=> FAD. ATP + FMN <=> Diphosphate + FAD (R00161, EC 2.7.7.2). Catalysed by riboflavin kinase / FMN adenylyltransferase: POS17_5285.

Reaction sequence 15 (genes listed for only part of it)
1) 5-Phospho-alpha-D-ribose 1-diphosphate <=> 1-(5-Phospho-D-ribosyl)-ATP. 1-(5-Phospho-D-ribosyl)-ATP + Diphosphate <=> ATP + 5-Phospho-alpha-D-ribose 1-diphosphate (R01071, EC 2.4.2.17). Catalysed by ATP phosphoribosyltransferase: hisG (POS17_0934); ATP phosphoribosyltransferase regulatory subunit: hisZ (POS17_0563).
2) 1-(5-Phospho-D-ribosyl)-ATP <=> Phosphoribosyl-AMP. 1-(5-Phospho-D-ribosyl)-ATP + H2O <=> Phosphoribosyl-AMP + Diphosphate (R04035, EC 3.6.1.31). Catalysed by phosphoribosyl-ATP pyrophosphohydrolase: hisE (POS17_0414).
3) Phosphoribosyl-AMP <=> 5-(5-Phospho-D-ribosylaminoformimino)-1-(5-phosphoribosyl)-imidazole-4-carboxamide. Phosphoribosyl-AMP + H2O <=> 5-(5-Phospho-D-ribosylaminoformimino)-1-(5-phosphoribosyl)-imidazole-4-carboxamide (R04037, EC 3.5.4.19). Catalysed by phosphoribosyl-AMP cyclohydrolase: hisI (POS17_0415), POS17_6143.
4) 5-(5-Phospho-D-ribosylaminoformimino)-1-(5-phosphoribosyl)-imidazole-4-carboxamide <=> N-(5'-Phospho-D-1'-ribulosylformimino)-5-amino-1-(5''-phospho-D-ribosyl)-4-imidazolecarboxamide (R04640, EC 5.3.1.16). Catalysed by phosphoribosylformimino-5-aminoimidazole carboxamide ribotide isomerase: hisA (POS17_0359).
5) N-(5'-Phospho-D-1'-ribulosylformimino)-5-amino-1-(5''-phospho-D-ribosyl)-4-imidazolecarboxamide <=> D-erythro-1-(Imidazol-4-yl)glycerol 3-phosphate. N-(5'-Phospho-D-1'-ribulosylformimino)-5-amino-1-(5''-phospho-D-ribosyl)-4-imidazolecarboxamide + L-Glutamine <=> D-erythro-1-(Imidazol-4-yl)glycerol 3-phosphate + 1-(5'-Phosphoribosyl)-5-amino-4-imidazolecarboxamide + L-Glutamate (R04558, EC 4.3.2.10). Catalysed by imidazole glycerol-phosphate synthase subunit HisF: POS17_0360; imidazole glycerol-phosphate synthase subunit HisH: hisH (POS17_0357).
6) D-erythro-1-(Imidazol-4-yl)glycerol 3-phosphate <=> 3-(Imidazol-4-yl)-2-oxopropyl phosphate. D-erythro-1-(Imidazol-4-yl)glycerol 3-phosphate <=> 3-(Imidazol-4-yl)-2-oxopropyl phosphate + H2O (R03457, EC 4.2.1.19). Catalysed by imidazoleglycerol-phosphate dehydratase: hisB (POS17_0356).
7) 3-(Imidazol-4-yl)-2-oxopropyl phosphate <=> L-Histidinol phosphate. L-Histidinol phosphate + 2-Oxoglutarate <=> 3-(Imidazol-4-yl)-2-oxopropyl phosphate + L-Glutamate (R03243, EC 2.6.1.9). Catalysed by histidinol-phosphate aminotransferase: POS17_0936, hisC_2 (POS17_4387).
8) L-Histidinol phosphate <=> L-Histidinol. Reaction R03013. No gene is listed for this step.
9) L-Histidinol <=> L-Histidinal. L-Histidinol + NAD+ <=> L-Histidinal + NADH + H+ (R03012, EC 1.1.1.23). Catalysed by histidinol dehydrogenase: hisD (POS17_0935).
10) L-Histidinal <=> L-Histidine. L-Histidinal + H2O + NAD+ <=> L-Histidine + NADH + H+ (R01163, EC 1.1.1.23). Catalysed by histidinol dehydrogenase: hisD.

Reaction sequence 16
1) L-Leucine <=> 4-Methyl-2-oxopentanoate. L-Leucine + 2-Oxoglutarate <=> 4-Methyl-2-oxopentanoate + L-Glutamate (R01090, EC 2.6.1.42). Catalysed by branched-chain amino acid aminotransferase: POS17_2532.
2) 4-Methyl-2-oxopentanoate + Enzyme N6-(lipoyl)lysine => [Dihydrolipoyllysine-residue (2-methylpropanoyl)transferase] S-(3-methylbutanoyl)dihydrolipoyllysine. 4-Methyl-2-oxopentanoate + Thiamin diphosphate <=> 3-Methyl-1-hydroxybutyl-ThPP + CO2 (R07601, EC 1.2.4.4). Catalysed by 2-oxoisovalerate dehydrogenase E1 component subunit alpha: bkdA1 (POS17_2536); 2-oxoisovalerate dehydrogenase E1 component subunit beta: bkdA2 (POS17_2535). Then: 3-Methyl-1-hydroxybutyl-ThPP + Enzyme N6-(lipoyl)lysine <=> [Dihydrolipoyllysine-residue (2-methylpropanoyl)transferase] S-(3-methylbutanoyl)dihydrolipoyllysine + Thiamin diphosphate (R07602, EC 1.2.4.4). Catalysed by 2-oxoisovalerate dehydrogenase E1 component subunit alpha: bkdA1; 2-oxoisovalerate dehydrogenase E1 component subunit beta: bkdA2.
3) [Dihydrolipoyllysine-residue (2-methylpropanoyl)transferase] S-(3-methylbutanoyl)dihydrolipoyllysine <=> 3-Methylbutanoyl-CoA + Enzyme N6-(dihydrolipoyl)lysine. 3-Methylbutanoyl-CoA + Enzyme N6-(dihydrolipoyl)lysine <=> CoA + [Dihydrolipoyllysine-residue (2-methylpropanoyl)transferase] S-(3-methylbutanoyl)dihydrolipoyllysine (R04097, EC 2.3.1.168). Catalysed by 2-oxoisovalerate dehydrogenase E2 component (dihydrolipoyl transacylase): bkdB (POS17_2534).
4) Enzyme N6-(dihydrolipoyl)lysine <=> Enzyme N6-(lipoyl)lysine. Reaction R07618 (lpdA_2, lpdA_1, POS17_2533), as in step 6 of reaction sequence 3.
5) From the product of step 3: 3-Methylbutanoyl-CoA <=> 3-Methylcrotonyl-CoA. 3-Methylbutanoyl-CoA + FAD <=> 3-Methylcrotonyl-CoA + FADH2 (R04095, EC 1.3.8.4, 1.3.8.7). Catalysed by acyl-CoA dehydrogenase: POS17_1927, acdA_1, POS17_4047; isovaleryl-CoA dehydrogenase: POS17_4052.

Name of this pathway: Metabolic pathways - Pseudomonas sp. Os17
KEGG pathway psos01100
